Glutathione metabolism in Enterococcus faecium EnGen0305
Subsystem of AGORA2 Enterococcus faecium EnGen0305, a genome-scale metabolic model of Enterococcus faecium EnGen0305, version 2.01. It holds 8 reactions and 11 genes.

reaction | equation | compartment | EC | gene rule | PMID
AMPTASECG: Alanyl Aminopeptidase (Cys-Gly) | L-cysteinylglycine + H2O => L-cysteine + Glycine | cytosol | 3.4.11.1, 3.4.11.2, 3.4.11.23, 3.4.13.-, 3.4.13.18 | UK3_RS14245 or UK3_RS14480 or UK3_RS15205 | -
GLUCYS: Gamma-Glutamylcysteine Synthetase | ATP + L-cysteine + L-glutamate => ADP + gamma-L-Glutamyl-L-cysteine + H+ + phosphate | cytosol | 6.3.2.2 | UK3_RS04435 | -
GTHS: Glutathione Synthetase | ATP + gamma-L-Glutamyl-L-cysteine + Glycine => ADP + Reduced glutathione + H+ + phosphate | cytosol | 6.3.2.3 | UK3_RS04435 | -
GLTNOR: glutathione:NADP+ oxidoreductase (CoA-acylating) | CoA + Reduced glutathione + NADP+ <=> CoA-glutathione + NADPH | cytosol | - | UK3_RS12050 or UK3_RS10540 or WP_010778250.1 | -
GOR: Glutathione: 15-HPETE oxidoreductase | 15(S)-HPETE(1-) + 2 Reduced glutathione <=> Oxidized glutathione + H2O + (15S)-15-Hydroxy-5,8,11-cis-13-trans-eicosatetraenoate | cytosol | - | E6A31_RS02015 [WP_002289440.1] | -
GTHRD: glutathione disulfide reductase | 2 Reduced glutathione + NADP+ <=> Oxidized glutathione + H+ + NADPH | cytosol | 1.8.1.7 | UK3_RS13665 or WP_002301479.1 | -
GTHP: Glutathione Peroxidase | 2 Reduced glutathione + Hydrogen peroxide => Oxidized glutathione + 2 H2O | cytosol | 1.11.1.9 | E6A31_RS02015 [WP_002289440.1] or E6A31_RS02015 [WP_002289440.1] | -
TPTHOR: trypanothione:hydroperoxide oxidoreductase | N1,N8-Bis(glutathionyl)spermidine + Hydroperoxide <=> H2O + ROH + Trypanothione disulfide | cytosol | - | ahpC [WP_002288178.1] | -